Plant polysaccharide degradation in Bacteroides sp 4 3 47FAA
Subsystem of AGORA2 Bacteroides sp 4 3 47FAA, a genome-scale metabolic model of Bacteroides sp 4 3 47FAA, version 2.01. It holds 5 reactions and 3 genes.

- Arabinotriose + 2 H2O → 3 L-arabinose in the periplasm. arabinotriose arabinosidase, periplasmatic, no gene assigned.
- H2O + Stachyose ⇌ D-Galactose + Raffinose in the cytosol. a-galactosidase (stachyose) (EC 3.2.1.22), encoded by 457394.3.peg.759 and 457394.3.peg.760.
- H2O + Raffinose → D-Galactose + Sucrose in the cytosol. Raffinose galactohydrolase (EC 3.2.1.22), encoded by 457394.3.peg.759 and 457394.3.peg.760.
- H2O + Raffinose → D-Fructose + Melibiose in the cytosol. raffinose hydrolyzing enzyme (EC 3.2.1.26), encoded by 457394.3.peg.4114.
- H2O + Melibiose → D-Galactose + D-glucose in the cytosol. a-galactosidase (melibiose) (EC 3.2.1.22), encoded by 457394.3.peg.759 and 457394.3.peg.760.